One subsystem of AGORA2 Staphylococcus aureus subsp aureus VRS11b, a genome-scale metabolic model of Staphylococcus aureus subsp aureus VRS11b, version 2.01: 33 reactions and 33 genes.

- H2O + Salicin 6-phosphate => 2-(Hydroxymethyl)phenol + D-Glucose 6-phosphate in the cytosol. 6-phospho-beta-glucosidase (EC 3.2.1.86), encoded by MQW_RS06875.
- D-Glucose 6-phosphate <=> beta-D-glucose 6-phosphate in the cytosol. alpha-D-Glucose 6-phosphate ketol-isomerase (EC 5.3.1.9), encoded by MQW_RS09950.
- beta-D-glucose 6-phosphate <=> D-Fructose 6-phosphate in the cytosol. beta-D-Glucose 6-phosphate ketol-isomerase (EC 5.3.1.9), encoded by MQW_RS09950.
- ATP + D-Fructose 6-phosphate => ADP + D-Fructose 1,6-bisphosphate + H+ in the cytosol. Phosphofructokinase (EC 2.7.1.11), encoded by 1116225.3.1618_22.peg.
- D-Fructose 1,6-bisphosphate <=> Dihydroxyacetone phosphate + Glyceraldehyde 3-phosphate in the cytosol. Fructose-Bisphosphate Aldolase (EC 4.1.2.13), encoded by 1116225.3.2021_5.peg or 1116225.3.2492_4.peg.
- Dihydroxyacetone phosphate <=> Glyceraldehyde 3-phosphate in the cytosol. Triose-Phosphate Isomerase (EC 5.3.1.1), encoded by 1116225.3.754_45.peg.
- Glyceraldehyde 3-phosphate + NAD+ + phosphate <=> 3-Phospho-D-glyceroyl phosphate + H+ + NADH in the cytosol. Glyceraldehyde-3-Phosphate Dehydrogenase (EC 1.2.1.12, 1.2.1.59), no gene assigned.
- 3-Phospho-D-glyceroyl phosphate + H2O => 3-Phospho-D-glycerate + H+ + phosphate in the cytosol. Acylphosphatase (EC 3.6.1.7), encoded by MQW_RS12135.
- 3-Phospho-D-glycerate + ATP <=> 3-Phospho-D-glyceroyl phosphate + ADP in the cytosol. Phosphoglycerate Kinase (EC 2.7.2.3), encoded by 1116225.3.753_30.peg.
- Glyceraldehyde 3-phosphate + NADP+ + phosphate <=> 3-Phospho-D-glyceroyl phosphate + H+ + NADPH in the cytosol. D-Glyceraldehyde-3-phosphate:NADP+ oxidoreductase(phosphorylating) (EC 1.2.1.13, 1.2.1.59), encoded by 1116225.3.1607_15.peg or 1116225.3.1838_12.peg.
- D-Glycerate 2-phosphate <=> 3-Phospho-D-glycerate in the cytosol. Phosphoglycerate Mutase (EC 5.4.2.1, 5.4.2.11, 5.4.2.12), encoded by 1116225.3.2308_33.peg or 1116225.3.755_34.peg.
- D-Fructose 1,6-bisphosphate + H2O => D-Fructose 6-phosphate + phosphate in the cytosol. Fructose-Bisphosphatase (EC 3.1.3.11), encoded by 1116225.3.2400_9.peg.
- D-Glucose 6-phosphate <=> D-Fructose 6-phosphate in the cytosol. Glucose-6-Phosphate Isomerase (EC 5.3.1.9), encoded by 1116225.3.879_27.peg.
- D-Glucose 1-phosphate <=> D-Glucose 6-phosphate in the cytosol. Phosphoglucomutase (EC 5.4.2.2, 5.4.2.5, 5.4.2.8), no gene assigned.
- H2O + Salicin 6-phosphate => 2-(Hydroxymethyl)phenol + beta-D-glucose 6-phosphate in the cytosol. Salicin 6 phosphate glucohydrolase (EC 3.2.1.86), encoded by MQW_RS06875.
- Arbutin 6-phosphate + H2O => D-Glucose 6-phosphate + Hydroquinone in the cytosol. Arbutin 6-phosphate glucohydrolase (EC 3.2.1.86), encoded by MQW_RS06875.
- Arbutin 6-phosphate + H2O => beta-D-glucose 6-phosphate + Hydroquinone in the cytosol. Arbutin 6-phosphate glucohydrolase (EC 3.2.1.86), encoded by MQW_RS06875.
- Ethanol + NAD+ <=> Acetaldehyde + H+ + NADH in the cytosol. alcohol dehydrogenase (ethanol) (EC 1.1.1.1, 1.1.1.71), encoded by MQW_RS08475 or MQW_RS06300.
- Acetaldehyde + H2O + NAD+ => Acetate + 2 H+ + NADH in the cytosol. Aldehyde Dehydrogenase (Acetaldehyde, NAD) (EC 1.2.1.3, 1.2.1.5), encoded by MQW_RS14815 or MQW_RS15700.
- Acetate + ATP + CoA => Acetyl-CoA + AMP + Diphosphate in the cytosol. Acetyl Coenzyme A Synthetase (EC 6.2.1.1), encoded by MQW_RS13730.
- S-Acetyldihydrolipoamide + CoA <=> Acetyl-CoA + dihydrolipoamide in the cytosol. pyruvate dehydrogenase (dihydrolipoamide) reversible (EC 2.3.1.12), encoded by MQW_RS10600.
- dihydrolipoamide + NAD+ => H+ + lipoamide + NADH in the cytosol. pyruvate dehydrogenase (dihydrolipoamide dehydrogenase) (EC 1.8.1.4), encoded by MQW_RS12710 or MQW_RS10605 or MQW_RS08420.
- Acetaldehyde + Thiamine diphosphate <=> Hydroxy ethyl Thiamin diphosphate in the cytosol. Thiamin diphosphate carboxylase, encoded by MQW_RS06495.
- D-Glyceraldehyde + H2O + NAD+ => D-glycerate + 2 H+ + NADH in the cytosol. aldehyde dehydrogenase D glyceraldehyde NAD, encoded by MQW_RS14815 or MQW_RS15700.
- 6-Phospho-beta-D-glucosyl-(1,4)-D-glucose + H2O => D-Glucose 6-phosphate + D-glucose in the cytosol. 6-phospho-beta-glucosidase (EC 3.2.1.86), encoded by MQW_RS06875.
- beta D-glucose <=> D-glucose in the cytosol. aldose 1-epimerase (glucose), reversible (EC 5.1.3.3), encoded by MQW_RS16765.
- ATP + D-glucose => ADP + D-Glucose 6-phosphate + H+ in the cytosol. Hexokinase (D-Glucose:ATP) (EC 2.7.1.1, 2.7.1.2), encoded by MQW_RS12845.
- D-Glycerate 2-phosphate <=> H2O + Phosphoenolpyruvate in the cytosol. Enolase (EC 4.2.1.11), encoded by 1116225.3.756_3.peg.
- ADP + H+ + Phosphoenolpyruvate => ATP + Pyruvate in the cytosol. Pyruvate Kinase (EC 2.7.1.40), encoded by 1116225.3.1617_36.peg.
- L-lactate + NAD+ <=> H+ + NADH + Pyruvate in the cytosol. L-Lactate Dehydrogenase (EC 1.1.1.27), encoded by MQW_RS18065 or MQW_RS06750.
- ATP + D-Fructose 1-phosphate => ADP + D-Fructose 1,6-bisphosphate + H+ in the cytosol. fructose-1-phosphate kinase (EC 2.7.1.56), encoded by MQW_RS08940 and MQW_RS16075.
- ATP + beta D-glucose => ADP + beta-D-glucose 6-phosphate + H+ in the cytosol. ATPD-glucose 6-phosphotransferase (EC 2.7.1.1), encoded by MQW_RS12845.
- ATP + D-Tagatose 6-phosphate => ADP + H+ + D-Tagatose 1,6-biphosphate in the cytosol. Phosphofructokinase (EC 2.7.1.11), encoded by (MQW_RS08940 and MQW_RS16075) or MQW_RS13560.

Subsystem: Glycolysis/gluconeogenesis